One subsystem of AGORA2 Staphylococcus aureus M0340, a genome-scale metabolic model of Staphylococcus aureus M0340, version 2.01: 184 reactions and 111 genes.

1. Demand for ATP, Cytosolic
   ATP + Water => ADP + proton + hydrogenphosphate  (cytosol)

2. DNA replication
   => DNA replication  (cytosol)
   Genes: SYQ_RS09340 and unknown gene and SYQ_RS13355 and SYQ_RS15110 and SYQ_RS16035 and SYQ_RS06950 and SYQ_RS13450 and SYQ_RS17440 and SYQ_RS16140 and SYQ_RS14020 and SYQ_RS13240 and SYQ_RS14655 and SYQ_RS06970 and SYQ_RS15105 and SYQ_RS06975 and SYQ_RS06955 and unknown gene and SYQ_RS09285 and SYQ_RS14025 and SYQ_RS15445 and SYQ_RS15570 and SYQ_RS17435 and (SYQ_RS03525 or SYQ_RS08715)

3. Protein biosynthesis
   => Protein biosynthesis  (cytosol)
   Genes: SYQ_RS16025 and SYQ_RS16005 and SYQ_RS09740 and SYQ_RS09650 and SYQ_RS17415 and SYQ_RS07020 and SYQ_RS14560 and SYQ_RS15870 and SYQ_RS04330 and SYQ_RS13375 and (SYQ_RS13920 or SYQ_RS15390 or SYQ_RS18630) and SYQ_RS04320 and SYQ_RS04290 and SYQ_RS13390 and SYQ_RS06990 and SYQ_RS08710 and unknown gene and SYQ_RS12835 and SYQ_RS15920 and SYQ_RS09480 and SYQ_RS12840 and SYQ_RS13140 and SYQ_RS17420 and SYQ_RS13485 and SYQ_RS04375 and SYQ_RS04340 and SYQ_RS11780 and SYQ_RS04215 and SYQ_RS16010 and SYQ_RS12495 and SYQ_RS16450 and SYQ_RS13575 and SYQ_RS06945 and SYQ_RS15790 and unknown gene and SYQ_RS16230 and SYQ_RS04360 and (SYQ_RS09525 or SYQ_RS09520) and SYQ_RS04255 and SYQ_RS09710 and SYQ_RS04300 and SYQ_RS09700 and SYQ_RS15510 and SYQ_RS17410 and SYQ_RS09375 and SYQ_RS15860 and unknown gene and SYQ_RS04250 and SYQ_RS04240 and SYQ_RS08720 and SYQ_RS04370 and (SYQ_RS04310 or SYQ_RS13925) and SYQ_RS04345 and SYQ_RS16285 and SYQ_RS10105 and SYQ_RS04350 and SYQ_RS09735 and SYQ_RS13300 and SYQ_RS04365 and SYQ_RS15785 and SYQ_RS04335 and SYQ_RS04305 and SYQ_RS04285 and SYQ_RS09705 and SYQ_RS15565 and SYQ_RS04260 and SYQ_RS04210 and SYQ_RS04280 and SYQ_RS04315 and SYQ_RS04295 and SYQ_RS15725 and SYQ_RS03645 and SYQ_RS13260 and SYQ_RS09660 and SYQ_RS04355 and SYQ_RS04325 and SYQ_RS04380

4. RNA transcription
   => RNA transcription  (cytosol)
   Genes: SYQ_RS07050 and SYQ_RS13385 and SYQ_RS04245 and SYQ_RS06940 and SYQ_RS14575 and unknown gene and SYQ_RS07045 and SYQ_RS09725 and SYQ_RS13540 and unknown gene and SYQ_RS13350 and SYQ_RS15440 and SYQ_RS09720

Boundary reactions, cytosol, leaves the system: 4-Hydroxy-benzyl alcohol; 5-deoxyribose; 5-Methylthio-D-ribose; S-Adenosyl-4-methylthio-2-oxobutanoate; Hydroquinone; Sodium; Biotin; 5-Deoxyadenosine; teichuronic acid (GlcA + GalNac, 45 repeating unit).

Boundary reactions, cytosol, both ways: 4,5-dihydroxy-2,3-pentanedione; Produced biomass; Peptidoglycan polymer (n-1 subunits); Sulfur.

Boundary reactions, extracellular space, both ways: 2-Oxobutanoate; 4-Amino-5-hydroxymethyl-2-methylpyrimidine; 5-Aminosalicylic Acid (Mesalamine); 7-Aminoclonazepam; Acetate; N-Acetyl-5-Aminosalicylic Acid; Acetaldehyde; N-acetyl-D-glucosamine; N-Acetylisoniazid; N-acetylneuraminate; (R)-Acetoin; Adenine; Adenosine; Adenosylcobalamin; 2-Oxoglutarate; D-alanine; L-alanine; L-alanyl-L-aspartate; L-alanyl-L-glutamine; L-alanyl-L-glutamate; L-alanylglycine; L-alanyl-L-histidine; L-alanyl-L-leucine; L-alanyl-L-threonine; 7-Amino Nitrozepam; L-arabinose; Arbutin; L-arginine; Arsenobetaine; arsenite; arsenate; L-aspartate; Biotin; benzoate; Benzamide; calcium(2+); Cob(I)alamin; Cadmium; L-cysteinylglycine; Chloramphenicol; Choline; Choline sulfate; Citrate; Chloride; Carbon dioxide; Co2+; L-Carnitine; crotonobetaine; Cu2+; L-cysteine; Cytidine; Clonazepam; 2-deoxyadenosine; Deoxycytidine; Gemcitabine; 2,2-Difluorodeoxyuridine; Deoxyguanosine; Diacetyl; Deoxyinosine; 2-deoxy-D-ribose; Deoxyuridine; Ethanol; formaldehyde; Fe2+; Fe3+; Ferrichrome; Folate; Formate; D-Fructose; L-Fucose 1-phosphate; D-Glucose 6-phosphate; D-Galactose; galactitol; D-Glucosamine; gamma-butyrobetaine; D-glucose; D-gluconate; L-glutamine; L-glutamate; Glycine; Glycyl-L-asparagine; Glycyl-L-aspartate; glycine betaine; Glycerol; Glycerol 3-phosphate; Gly-Cys; Glycyl-L-glutamine; Glycyl-L-glutamate; Glycylleucine; Glycyl-L-methionine; Glycylphenylalanine; Glycylproline; Glycyl-L-tyrosine; proton; Water; Hydrogen sulfide; Hg2+; L-histidine; L-isoleucine; Inosine; Isoniazid; potassium; D-lactate; L-lactate; Lactose; L-leucine; L-lysine; L-malate; Maltose; Maltohexaose; maltotriose; D-Mannose; D-Mannose 6-phosphate; methanol; D-Methionine; L-methionine; L-methionyl-L-alanine; L-methionine-R-sulfoxide; L-Methionine Sulfoxide; magnesium; Mn2+; D-Mannitol; Menaquinone 7; Menaquinone 8; Sodium; Nicotinate; Nicotinamide; Nitrosochloramphenicol; Ammonium; nickel; Nitrite; Nitrate; Nitrazepam, Benzalin, Neozepam; O2; Ornithine; Lead; Protoheme; hydrogenphosphate; Pimelate; (R)-Pantothenate; Diphosphate; L-proline; Putrescine; R406; R788 (Fostamatinib); D-ribose; Riboflavin; Salicin; D-glucitol; D-serine.

Boundary reactions, extracellular space, both ways: L-serine; Siroheme; sulfate; Spermidine; Succinate; Sucrose; Thiamin; Thymidine; trimethylamine; Trimethylamine N-oxide; Trehalose; uracil; Urea; Uridine; L-valine; Xanthine; Zinc.

Subsystem: Exchange/demand reaction